Riboflavin metabolism in an organism or community that the file does not name
Subsystem of 1496.6007.PATRIC.KEGGprot.bhi (csbl/cdifficile_diet_interactions), a genome-scale metabolic model of an organism or community that the file does not name. It holds 10 reactions and 16 genes.
The model file names no subsystems; reactions are grouped by the subsystem or pathway that their identifiers have in BiGG, VMH, KEGG or MetaCyc, so a group may be only a fragment of its pathway.
The model names genes by KEGG entries, such as cdf:CD630_16980. These are probably homologs, not this organism's own genes.

reaction | equation | compartment | EC | gene rule | PMID
rxn32814_c: 3,4-Dihydroxy-2-butanone 4-phosphate synthase | D-Ribulose5-phosphate → Formate + H+ + 3-4-dihydroxy-2-butanone4-phosphate | cytosol | 4.1.99.12 | cdf:CD630_16980 | -
rxn32021_c: 5-amino-6-(D-ribitylamino)uracil butanedionetransferase | 4--1-D-Ribitylamino-5-aminouracil + 3-4-dihydroxy-2-butanone4-phosphate → 6-7-Dimethyl-8--1-D-ribityllumazine + 2 H2O + Phosphate + H+ | cytosol | 2.5.1.78 | cdf:CD630_16970 | -
rxn32591_c: 6,7-Dimethyl-8-(1-D-ribityl)lumazine:6,7-dimethyl-8-(1-D-ribityl) | H+ + 2 6-7-Dimethyl-8--1-D-ribityllumazine → Riboflavin + 4--1-D-Ribitylamino-5-aminouracil | cytosol | 2.5.1.9 | cdf:CD630_16990 | -
rxn32424_c: ATP:riboflavin 5'-phosphotransferase | Riboflavin + ATP ⇌ ADP + FMN | cytosol | 2.7.1.26 | cdf:CD630_13150 or fpla:A4U99_08190 or fsa:C5Q98_01020 or sbr:SY1_23010 | -
rxn33129_c: ATP:FMN adenylyltransferase | ATP + FMN → PPi + FAD | cytosol | 2.7.7.2 | cdf:CD630_13150 or fpla:A4U99_08190 or fsa:C5Q98_01020 or sbr:SY1_23010 | -
rxn38689_c: Fmn Hydrolase | H2O + FMN → Phosphate + H+ + Riboflavin | cytosol | 3.1.3.-, 3.1.3.102, 3.1.3.2 | ebm:SG0102_09960 or erm:EYR00_04730 | -
rxn32287_c: GTP 7,8-8,9-dihydrolase (diphosphate-forming) | GTP + 3 H2O → PPi + 2,5-Diamino-6-(5'-phosphoribosylamino)-4-pyrimidineone + Formate + 3 H+ | cytosol | 3.5.4.25 | cdf:CD630_16980 or arn:CGK93_10245 | -
rxn32932_c: 2,5-Diamino-6-hydroxy-4-(5-phosphoribosylamino)-pyrimidine 2-aminohydrolase | H2O + H+ + 2,5-Diamino-6-(5'-phosphoribosylamino)-4-pyrimidineone → 5-Amino-6--5-phosphoribosylaminouracil + NH3 | cytosol | 3.5.4.26 | cdf:CD630_17000 | -
rxn33143_c: 5-Amino-6-(5-Phosphoribitylamino)Uracil:Nadp+ 1'-Oxidoreductase | NADP + 5-Amino-6--5-phosphoribitylaminouracil ⇌ NADPH + H+ + 5-Amino-6--5-phosphoribosylaminouracil | cytosol | 1.1.1.193 | cdf:CD630_17000 | -
rxn31834_c: 5-amino-6-(5-phosphoribitylamino)uracil phosphatase | 5-Amino-6--5-phosphoribitylaminouracil + H2O → 4--1-D-Ribitylamino-5-aminouracil + Phosphate | cytosol | 3.1.3.-, 3.1.3.104 | bso:BSNT_06749 or sje:AAV35_001515 or ebm:SG0102_09960 or fpd:CTM68_09610 or vhl:BME96_15615 or bha:BH0497 or erm:EYR00_04730 | -